Model Exported from COBRA Toolbox (emilpaulitz/PCM): genome-scale metabolic model of an organism or community that the file does not name
File Bur_0.pcm.v2.xml in the GitHub repository emilpaulitz/PCM.

The model has 1411 reactions, 966 metabolites and 524 genes. Metabolites by compartment: chloroplast 651, cytosol 105, chloroplastMembrane 101, plastoglobuli 96, outerChloroplastEnvelopeMembrane 12, thylakoidLumen 1.

Subsystems (reactions, genes):
- SLIME pseudo reaction: 210, 0
- lipid remodeling, cold stress: 153, 2
- transport: 113, 9
- export: 80, 0
- Reactions with no subsystem: 70, 50
- Nucleotide metabolism: 45, 13
- fatty acid synthesis: 42, 23
- import: 38, 0
- Carotenoid metabolism: 37, 12
- 2-Oxocarboxylic acid metabolism: 35, 27
- Purine metabolism: 32, 25
- Pyrimidine metabolism: 31, 9
- porphyrin and chlorophyll metabolism: 29, 28
- galactolipid synthesis, prokaryotic pathway: 26, 4
- exchange: 26, 0
- Starch and sucrose metabolism: 24, 23
- Cysteine and methionine metabolism: 24, 16
- Glycine, serine and threonine metabolism: 22, 22
- Aminoacyl-tRNA biosynthesis: 21, 15
- Alanine, aspartate and glutamate metabolism: 20, 17
- Arginine and proline metabolism: 20, 22
- Valine, leucine and isoleucine biosynthesis: 20, 15
- terpenoid backbone biosynthesis: 20, 19
- Calvin-Benson cycle: 18, 25
- Ubiquinone and other terpenoid-quinone biosynthesis: 18, 11
- Thiamine metabolism: 16, 5
- pseudo reaction: 15, 0
- Pyruvate metabolism: 15, 8
- Phenylalanine, tyrosine and tryptophan biosynthesis: 15, 22
- Selenocompound metabolism: 15, 10
- Glycolysis / Gluconeogenesis: 14, 12
- Riboflavin metabolism: 12, 5
- Nicotinate and nicotinamide metabolism: 12, 2
- MetaCyc:gluconeogenesis I: 11, 14
- MetaCyc:glycolysis I (from glucose 6-phosphate): 11, 18
- MetaCyc:Calvin-Benson-Bassham cycle: 11, 20
- galactolipid synthesis, eukaryotic pathway: 11, 3
- Phylloquinone biosynthesis: 11, 2
- MetaCyc:glycolysis II (from fructose 6-phosphate): 10, 17
- Glyoxylate and dicarboxylate metabolism: 9, 5
- MetaCyc:glycolysis IV: 9, 16
- Fructose and mannose metabolism: 9, 5
- MetaCyc:L-arginine biosynthesis II (acetyl cycle): 9, 12
- MetaCyc:methylerythritol phosphate pathway II: 9, 9
- Vitamin B6 metabolism: 9, 3
- Nitrogen metabolism: 8, 8
- Water-water cycle: 8, 48
- Glutathione metabolism: 8, 7
- Lysine biosynthesis: 8, 8
- MetaCyc:Rubisco shunt: 8, 16
- Pentose phosphate pathway: 8, 4
- Oxidative phosphate pentose cycle: 8, 10
- Histidine metabolism: 8, 6
- MetaCyc:L-histidine biosynthesis: 8, 6
- MetaCyc:vitamin E biosynthesis (tocopherols): 8, 5
- Strigol biosynthesis: 8, 4
- Lightreactions: 7, 60
- photorespiration: 7, 9
- MetaCyc:L-lysine biosynthesis VI: 7, 9
- MetaCyc:sucrose biosynthesis I (from photosynthesis): 7, 9
- Sulfur metabolism: 7, 5
- Galactose metabolism: 7, 1
- Pantothenate and CoA biosynthesis: 7, 6
- Shikimate Pathway: 7, 8
- IMP synthesis: 7, 6
- MetaCyc:pyridoxal 5'-phosphate salvage II (plants): 7, 2
- MetaCyc:2-carboxy-1,4-naphthoquinol biosynthesis: 7, 4
- MetaCyc:serotonin and melatonin biosynthesis II: 7, 2
- MetaCyc:TCA cycle variation V (plant): 6, 2
- MetaCyc:NAD de novo biosynthesis I: 6, 2
- MetaCyc:L-tryptophan biosynthesis: 6, 13
- MetaCyc:L-leucine biosynthesis: 6, 8
- MetaCyc:methylerythritol phosphate pathway I: 6, 8
- MetaCyc:sucrose biosynthesis II: 6, 3
- starch degradation: 6, 9
- terpenoid backbone biosynthesis, MEP/DOXP pathway: 6, 5
- THF biosynthesis: 6, 8
- cytokinin biosynthesis: 6, 1
- MetaCyc:pyridoxal 5'-phosphate salvage I: 6, 2
- MetaCyc:1,4-dihydroxy-2-naphthoate biosynthesis II (plants): 6, 3
- MetaCyc:vitamin E biosynthesis (tocotrienols): 6, 3
- Diterpenoid biosynthesis: 6, 2
- MetaCyc:L-valine biosynthesis: 5, 4
- MetaCyc:L-citrulline biosynthesis: 5, 6
- MetaCyc:TCA cycle II (plants and fungi): 5, 2
- MetaCyc:flavin biosynthesis I (bacteria and plants): 5, 4
- MetaCyc:urea cycle: 5, 6
- MetaCyc:inosine-5'-phosphate biosynthesis II: 5, 4
- MetaCyc:chorismate biosynthesis from 3-dehydroquinate: 5, 4
- MetaCyc:L-ornithine biosynthesis I: 5, 6
- ABA precursors: 5, 3
- MetaCyc:D-galactose degradation I (Leloir pathway): 5, 2
- starch synthesis: 5, 8
- MetaCyc:stachyose degradation: 5, 2
- diacylglycerol synthesis, chloroplast: 5, 1
- glycerolipid metabolism: 5, 2
- MetaCyc:NAD salvage (plants): 5, 1
- Plastoquinone biosynthesis: 5, 10
- MetaCyc:pyrimidine deoxyribonucleotides de novo biosynthesis I: 5, 3
- MetaCyc:pyrimidine deoxyribonucleotides de novo biosynthesis II: 5, 3
- Porphyrin metabolism: 5, 5
- chlorophyll degradation: 5, 3
- MetaCyc:pyrimidine ribonucleotides interconversion: 4, 2
- MetaCyc:guanosine ribonucleotides de novo biosynthesis: 4, 2
- MetaCyc:L-tyrosine biosynthesis II: 4, 4
- glycerophospholipid metabolism: 4, 0
- Inositol phosphate metabolism: 4, 3
- MetaCyc:5-aminoimidazole ribonucleotide biosynthesis I: 4, 6
- MetaCyc:L-arginine biosynthesis I (via L-ornithine): 4, 5
- MetaCyc:photorespiration I: 4, 7
- MetaCyc:photorespiration III: 4, 7
- MetaCyc:L-phenylalanine biosynthesis II: 4, 7
- MetaCyc:tetrapyrrole biosynthesis I (from glutamate): 4, 5
- MetaCyc:GDP-mannose biosynthesis: 4, 1
- MetaCyc:starch biosynthesis: 4, 7
- MetaCyc:sucrose degradation II (sucrose synthase): 4, 3
- MetaCyc:3,8-divinyl-chlorophyllide a biosynthesis I (aerobic, light-dependent): 4, 6
- MetaCyc:heme b biosynthesis I (aerobic): 4, 7
- MetaCyc:L-methionine biosynthesis II: 4, 2
- MetaCyc:NAD(P)/NADPH interconversion: 4, 1
- phosphatidylglycerol synthesis, chloroplast: 4, 6
- Butanoate metabolism: 4, 0
- C5-Branched dibasic acid metabolism: 4, 3
- MetaCyc:thiamine diphosphate biosynthesis IV (eukaryotes): 4, 1
- MetaCyc:NAD salvage pathway V (PNC V cycle): 4, 0
- MetaCyc:Inorganic Nitrogen Assimilation: 3, 4
- MetaCyc:nitrogen remobilization from senescing leaves: 3, 4
- MetaCyc:adenosine ribonucleotides de novo biosynthesis: 3, 4
- MetaCyc:reactive oxygen species degradation: 3, 2
- MetaCyc:glyoxylate cycle: 3, 2
- MetaCyc:L-serine biosynthesis I: 3, 6
- MetaCyc:gamma-glutamyl cycle (plant pathway): 3, 4
- MetaCyc:pentose phosphate pathway (non-oxidative branch) I: 3, 4
- Glucosinolate biosynthesis: 3, 1
- Valine, leucine and isoleucine degradation: 3, 1
- MetaCyc:ornithine-citrulline shuttle: 3, 4
- MetaCyc:L-isoleucine biosynthesis I (from threonine): 3, 3
- MetaCyc:L-Ndelta-acetylornithine biosynthesis: 3, 1
- MetaCyc:L-arginine degradation VI (arginase 2 pathway): 3, 1
- MetaCyc:S-adenosyl-L-methionine salvage II: 3, 1
- MetaCyc:UDP-alpha-D-glucose biosynthesis: 3, 2
- MetaCyc:glucose and glucose-1-phosphate degradation: 3, 1
- MetaCyc:assimilatory sulfate reduction II: 3, 7
- sulfur assimilation: 3, 7
- MetaCyc:assimilatory sulfate reduction IV: 3, 7
- MetaCyc:D-galactose detoxification: 3, 1
- lysine synthesis: 3, 4
- sulfolipid synthesis, prokaryotic pathway: 3, 4
- MetaCyc:jasmonic acid biosynthesis: 3, 7
- oxylipin metabolism: 3, 7
- Redox cofactors: 3, 2
- MetaCyc:trans-zeatin biosynthesis: 3, 1
- MetaCyc:pyrimidine ribonucleosides salvage I: 3, 2
- MetaCyc:pyrimidine deoxyribonucleotide phosphorylation: 3, 3
- MetaCyc:phytyl diphosphate biosynthesis: 3, 10
- MetaCyc:phylloquinol biosynthesis: 3, 3
- Biosynthesis of various nucleotide sugars: 3, 1
- MetaCyc:thiazole component of thiamine diphosphate biosynthesis III: 3, 1
- MetaCyc:uracil degradation I (reductive): 3, 1
- Cyanoamino acid metabolism: 3, 0
- MetaCyc:L-glutamate degradation IV: 3, 0
- HCN detoxification: 3, 0
- MetaCyc:5-deoxystrigol biosynthesis: 3, 3
- 5'-Deoxyadenosine salvage: 3, 1
- MetaCyc:ammonia assimilation cycle II: 2, 4
- MetaCyc:glutamate-glutamine shuttle: 2, 4
- MetaCyc:ammonia assimilation cycle I: 2, 2
- MetaCyc:glutathione-peroxide redox reactions: 2, 2
- MetaCyc:UTP and CTP de novo biosynthesis: 2, 2
- MetaCyc:ethanol degradation II: 2, 1
- MetaCyc:superoxide radicals degradation: 2, 1
- MetaCyc:malate-oxaloacetate shuttle II: 2, 2
- MetaCyc:L-homoserine biosynthesis: 2, 4
- MetaCyc:CMP phosphorylation: 2, 1
- MetaCyc:pentose phosphate pathway (oxidative branch) I: 2, 5
- MetaCyc:glutathione biosynthesis: 2, 2
- MetaCyc:purine deoxyribonucleosides salvage: 2, 4
- MetaCyc:L-citrulline degradation: 2, 3
- MetaCyc:L-threonine biosynthesis: 2, 3
- MetaCyc:3-dehydroquinate biosynthesis I: 2, 4
- MetaCyc:L-proline biosynthesis III (from L-ornithine): 2, 0
- MetaCyc:seleno-amino acid biosynthesis (plants): 2, 2
- MetaCyc:beta-carotene biosynthesis: 2, 0
- MetaCyc:violaxanthin, antheraxanthin and zeaxanthin interconversion: 2, 1
- MetaCyc:neoxanthin biosynthesis: 2, 2
- MetaCyc:zeaxanthin biosynthesis: 2, 2
- MetaCyc:GDP-alpha-D-glucose biosynthesis: 2, 1
- MetaCyc:dTDP-beta-L-rhamnose biosynthesis: 2, 1
- MetaCyc:sulfate activation for sulfonation: 2, 6
- pyrophosphate recycling: 2, 2
- NAD synthesis: 2, 1
- pyruvate decarboxylation: 2, 5
- lysophosphatidic acid synthesis, chloroplast: 2, 1
- phosphatidic acid synthesis, chloroplast: 2, 1
- sulfolipid synthesis, eukaryotic pathway: 2, 3
- MetaCyc:trans, trans-farnesyl diphosphate biosynthesis: 2, 7
- MetaCyc:alpha-carotene biosynthesis: 2, 1
- MetaCyc:4-aminobenzoate biosynthesis I: 2, 8
- MetaCyc:tetrahydrofolate biosynthesis II: 2, 8
- MetaCyc:L-tyrosine degradation I: 2, 6
- MetaCyc:pyrimidine salvage pathway: 2, 3
- MetaCyc:myo-inositol biosynthesis: 2, 2
- MetaCyc:hydroxymethylpyrimidine salvage: 2, 1
- MetaCyc:4-amino-2-methyl-5-diphosphomethylpyrimidine biosynthesis I: 2, 1
- MetaCyc:trans-lycopene biosynthesis II (oxygenic phototrophs and green sulfur bacteria): 2, 2
- MetaCyc:L-arginine degradation I (arginase pathway): 2, 1
- Salicylic acid biosynthesis: 2, 2
- MetaCyc:trehalose biosynthesis I: 2, 0
- MetaCyc:putrescine biosynthesis I: 2, 3
- MetaCyc:homocysteine and cysteine interconversion: 2, 0
- MetaCyc:1D-myo-inositol hexakisphosphate biosynthesis III (Spirodela polyrrhiza): 2, 0
- MetaCyc:pyrimidine deoxyribonucleosides salvage: 2, 0
- Ascorbate and aldarate metabolism: 2, 1
- MetaCyc:phytochromobilin biosynthesis: 2, 1
- Monoterpenoid biosynthesis: 2, 1
- MetaCyc:ent-kaurene biosynthesis I: 2, 2
- MetaCyc:D-serine degradation: 2, 0
- MetaCyc:L-methionine degradation I (to L-homocysteine): 2, 0
- MetaCyc:UTP and CTP dephosphorylation I: 2, 0
- MetaCyc:adenosine nucleotides degradation I: 2, 0
- MetaCyc:pseudouridine degradation: 2, 0
- MetaCyc:4-aminobutanoate degradation I: 2, 0
- MetaCyc:cyanide detoxification I: 2, 0
- MetaCyc:L-glutamate biosynthesis V: 1, 3
- MetaCyc:L-glutamate biosynthesis IV: 1, 1
- MetaCyc:glycine degradation: 1, 1
- MetaCyc:L-glutamine degradation I: 1, 4
- MetaCyc:malate-oxaloacetate shuttle I: 1, 1
- MetaCyc:L-aspartate biosynthesis: 1, 2
- MetaCyc:L-aspartate degradation I: 1, 2
- MetaCyc:L-phenylalanine degradation III: 1, 2
- MetaCyc:glycerol-3-phosphate shuttle: 1, 0
- MetaCyc:L-cysteine biosynthesis I: 1, 1
- MetaCyc:L-leucine degradation I: 1, 1
- MetaCyc:mevalonate pathway I (eukaryotes and bacteria): 1, 2
- MetaCyc:adenosine deoxyribonucleotides de novo biosynthesis I: 1, 1
- MetaCyc:photosynthesis light reactions I (plastocyanin): 1, 2
- MetaCyc:L-valine degradation I: 1, 1
- MetaCyc:L-phenylalanine biosynthesis III (cytosolic, plants): 1, 4
- Fatty acid metabolism: 1, 1
- MetaCyc:L-isoleucine degradation I: 1, 1
- MetaCyc:UDP-N-acetyl-D-glucosamine biosynthesis II: 1, 1
- MetaCyc:sucrose degradation III (sucrose invertase): 1, 1
- MetaCyc:gallate biosynthesis: 1, 1
- MetaCyc:L-proline biosynthesis I (from L-glutamate): 1, 0
- MetaCyc:L-proline degradation I: 1, 0
- MetaCyc:abscisic acid biosynthesis: 1, 1
- MetaCyc:ascorbate glutathione cycle: 1, 2
- MetaCyc:CO2 fixation into oxaloacetate (anaplerotic): 1, 1
- MetaCyc:cyanate degradation: 1, 1
- MetaCyc:UMP biosynthesis I: 1, 2
- UMP synthesis: 1, 2
- MetaCyc:L-glutamine biosynthesis I: 1, 1
- glutamine synthesis: 1, 1
- THF recycling: 1, 0
- MetaCyc:NADP biosynthesis: 1, 1
- NADP synthesis: 1, 1
- MetaCyc:nitrate reduction II (assimilatory): 1, 1
- nitrate assimilation: 1, 1
- PRPP synthesis: 1, 4
- ADN salvage: 1, 1
- MetaCyc:UDP-alpha-D-galactose biosynthesis: 1, 1
- UDP-galactose synthesis: 1, 1
- CDP-diacylglycerol synthesis, chloroplast: 1, 2
- phosphatidylglycerophosphate synthesis, chloroplast: 1, 1
- MetaCyc:sulfoquinovosyl diacylglycerol biosynthesis: 1, 1
- lipid remodeling, heat shock stress: 1, 0
- MetaCyc:alpha-linolenate metabolites biosynthesis: 1, 3
- MetaCyc:traumatin and (Z)-3-hexen-1-yl acetate biosynthesis: 1, 3
- MetaCyc:geranyl diphosphate biosynthesis: 1, 0
- MetaCyc:polyisoprenoid biosynthesis: 1, 7
- MetaCyc:geranylgeranyl diphosphate biosynthesis: 1, 9
- MetaCyc:plaunotol biosynthesis: 1, 9
- MetaCyc:lutein biosynthesis: 1, 0
- MetaCyc:L-asparagine biosynthesis I: 1, 0
- MetaCyc:adenine and adenosine salvage II: 1, 1
- MetaCyc:S-methyl-5-thio-alpha-D-ribose 1-phosphate degradation I: 1, 1
- MetaCyc:3-(4-hydroxyphenyl)pyruvate biosynthesis: 1, 5
- MetaCyc:gamma-glutamyl cycle: 1, 2
- MetaCyc:glutathione degradation: 1, 2
- MetaCyc:guanosine deoxyribonucleotides de novo biosynthesis I: 1, 3
- MetaCyc:methylglyoxal degradation I: 1, 1
- MetaCyc:methylglyoxal degradation VIII: 1, 1
- MetaCyc:glycine betaine biosynthesis III (plants): 1, 1
- MetaCyc:selenate reduction: 1, 4
- Carotenoid biosynthesis: 1, 1
- MetaCyc:nonaprenyl diphosphate biosynthesis I: 1, 0
- MetaCyc:nonaprenyl diphosphate biosynthesis II: 1, 2
- MetaCyc:putrescine biosynthesis III: 1, 1
- MetaCyc:salicylate biosynthesis I: 1, 2
- MetaCyc:salicylate biosynthesis II: 1, 2
- MetaCyc:pyrimidine nucleobases salvage I: 1, 1
- MetaCyc:putrescine biosynthesis II: 1, 2
- MetaCyc:acetyl-CoA biosynthesis from citrate: 1, 0
- MetaCyc:sulfite oxidation IV (sulfite oxidase): 1, 0
- Benzoate degradation: 1, 0
- Degradation of aromatic compounds: 1, 0
- Dioxin degradation: 1, 0
- Xylene degradation: 1, 0
- MetaCyc:L-alanine degradation II (to D-lactate): 1, 1
- MetaCyc:L-glutamate degradation I: 1, 1
- Tryptophan metabolism: 1, 2
- MetaCyc:monoterpene biosynthesis: 1, 0
- MetaCyc:NADH repair (eukaryotes): 1, 1
- MetaCyc:NADPH repair (eukaryotes): 1, 1
- MetaCyc:S-adenosyl-L-methionine biosynthesis: 1, 0
- MetaCyc:ethene biosynthesis I (plants): 1, 0
- MetaCyc:adenine and adenosine salvage VI: 1, 0
- MetaCyc:L-ornithine biosynthesis II: 1, 0
- MetaCyc:guanosine nucleotides degradation I: 1, 0
- MetaCyc:guanosine nucleotides degradation II: 1, 0
- MetaCyc:hexaprenyl diphosphate biosynthesis: 1, 0
- MetaCyc:heptaprenyl diphosphate biosynthesis: 1, 0
- MetaCyc:plastoquinol-9 biosynthesis I: 1, 1
- MetaCyc:octaprenyl diphosphate biosynthesis: 1, 0
- MetaCyc:pyrimidine deoxyribonucleotides dephosphorylation: 1, 0
- MetaCyc:pyrimidine ribonucleosides salvage II: 1, 0
- MetaCyc:urea degradation II: 1, 0
- MetaCyc:GDP-L-fucose biosynthesis I (from GDP-D-mannose): 1, 1
- MetaCyc:L-asparagine degradation I: 1, 0
- MetaCyc:guanine and guanosine salvage III: 1, 0
- MetaCyc:4-aminobutanoate degradation IV: 1, 0
- Tyrosine metabolism: 1, 0
- MetaCyc:cyanide degradation: 1, 0
- MetaCyc:D-mannose degradation I: 1, 0
- MetaCyc:mannitol biosynthesis: 1, 0
- MetaCyc:mannitol degradation II: 1, 0
- MetaCyc:glycerol degradation I: 1, 0
- MetaCyc:L-serine biosynthesis II: 1, 0
- MetaCyc:glycine biosynthesis: 1, 0
- Propanoate metabolism: 1, 0

Biomass reaction BiomassRxn (biomass): 5 H2O, water + 10 Adenosine 5-triphosphate + Nicotinamide adenine dinucleotide + 6 Nicotinamide adenine dinucleotide phosphate - reduced + 2.5 O2, oxygen + Glucose + 5 H+, proton + Pigments + Proteins + Lipid + Starch, X+5 glucose units + Secondary metabolites and precursors prod. in chloroplast + Nucleotides lump metabolite => 5 Nicotinamide adenine dinucleotide phosphate + 10 Adenosine 5-diphosphate + 10 Orthophosphate

Biomass reaction PigmentPool (biomass): 0.1305 beta-Carotene + [PR010401] Chlorophyll_a + 0.3212 [PR010401] Chlorophyll_b + 0.0112 Zeaxanthin + 0.0112 Antheraxanthin + 0.1497 Lutein + 0.0596 neoxanthin + 0.0112 Violaxanthin + 0.1 epsilon-Carotene + 0.1 7,8-Dihydro-beta-carotene + 0.1 (3Z)-Phytochromobilin => Pigments